Drug metabolism - cytochrome P450 in Lactobacillus gasseri 130918
Subsystem of Lactobacillus gasseri 130918 (Tjmoutinho/Lactobacillus), a genome-scale metabolic model of Lactobacillus gasseri 130918. It holds 3 reactions and 2 genes.
The model file names no subsystems; reactions are grouped by the subsystem or pathway that their identifiers have in BiGG, VMH, KEGG or MetaCyc, so a group may be only a fragment of its pathway.

- NAD + 4-Hydroxy-5-phenyltetrahydro-1,3-oxazin-2-one <-> NADH + H+ + 5-Phenyl-1,3-oxazinane-2,4-dione in the cytosol. 4-hydroxy-5-phenyltetrahydro-1,3-oxazin-2-one:NAD+ oxidoreductase (EC 1.1.1.1), encoded by 1403312_._3_._peg_._1868 or 1403312_._3_._peg_._347.
- NADH + H+ + Aldophosphamide <-> NAD + Alcophosphamide in the cytosol. alcophosphamide:NAD+ oxidoreductase (EC 1.1.1.1), encoded by 1403312_._3_._peg_._1868 or 1403312_._3_._peg_._347.
- NAD + 2-Phenyl-1,3-propanediol monocarbamate <-> NADH + H+ + 3-Carbamoyl-2-phenylpropionaldehyde in the cytosol. 2-phenyl-1,3-propanediol monocarbamate:NAD+ oxidoreductase (EC 1.1.1.1), encoded by 1403312_._3_._peg_._1868 or 1403312_._3_._peg_._347.

Genes: 1403312_._3_._peg_._1868, 1403312_._3_._peg_._347